glycine betaine degradation III in Blautia producta
Subsystem of YL58 (AGStecher/OMM12-Resource), a genome-scale metabolic model of Blautia producta. It holds 5 reactions and 2 genes.

1. L-serine ammonia-lyase, EC 4.3.1.17, 4.2.1.13
   L-Serine => Pyruvate + NH3  (cytosol)
   Genes: QQQ92577_1
   KEGG R00220, R00223; MetaNetX MNXR104339

2. L-Serine hydro-lyase (deaminating), EC 4.3.1.17, 4.2.1.13
   L-Serine <=> H2O + Dehydroalanine  (cytosol)
   Genes: QQQ92577_1
   KEGG R00590; MetaNetX MNXR104344

3. 2-Aminoacrylate aminohydrolase, EC 4.3.1.17, 4.2.1.13
   H2O + Dehydroalanine => Pyruvate + NH3  (cytosol)
   Genes: QQQ92577_1
   KEGG R08698; MetaNetX MNXR94778

4. 5,10-Methylenetetrahydrofolate:glycine hydroxymethyltransferase, EC 2.1.2.1
   H2O + Glycine + 5-10-Methylenetetrahydrofolate <=> L-Serine + Tetrahydrofolate  (cytosol)
   Genes: QQQ94768_1
   KEGG R00945; MetaNetX MNXR100142

5. 5,10-methylenetetrahydromethanopterin:glycine hydroxymethyltransferase, EC 2.1.2.1
   L-Serine + H4MPT => H2O + Glycine + 5,10-Methylenetetrahydromethanopterin  (cytosol)
   Genes: QQQ94768_1 Closed in the default model.

Genes: QQQ92577_1, QQQ94768_1